A KEGG organism pathway
Organism: Sporosarcina sp. PTS2304 (Prokaryotes > Bacteria > Bacilli > Sporosarcina)
The steps and any description are KEGG's general ones. This genome's genes are matched to them by orthology.
Only part of this genome's gene assignments is listed here.

[Reaction sequence 1 (genes listed for only part of it)]
1. alpha-D-Glucose => alpha-D-Glucose 6-phosphate. Reaction R01786 or R02189.
2. alpha-D-Glucose 6-phosphate => D-Glucose 1-phosphate. D-Glucose 1-phosphate <=> alpha-D-Glucose 6-phosphate (R00959, EC 5.4.2.2). Catalysed by phosphoglucomutase: DV702_01300.
3. D-Glucose 1-phosphate => UDP-glucose. UTP + D-Glucose 1-phosphate <=> Diphosphate + UDP-glucose (R00289, EC 2.7.7.9). Catalysed by UTP--glucose-1-phosphate uridylyltransferase: galU (DV702_01105).

[Reaction sequence 2 (genes listed for only part of it)]
1. UDP-glucose => UDP-glucuronate. UDP-glucose + H2O + 2 NAD+ <=> UDP-glucuronate + 2 NADH + 2 H+ (R00286, EC 1.1.1.22). Catalysed by UDPglucose 6-dehydrogenase: DV702_01110.
2. UDP-glucuronate => UDP-D-xylose. UDP-glucuronate <=> UDP-D-xylose + CO2 (R01384, EC 4.1.1.35). Catalysed by UDP-glucuronate decarboxylase: DV702_01100.
3. UDP-D-xylose <=> UDP-L-arabinose. Reaction R01473.

[Further reactions]
- UDP-N-acetyl-alpha-D-glucosamine => UDP-2-acetamido-2,6-dideoxy-beta-L-arabino-hexos-4-ulose. UDP-N-acetyl-alpha-D-glucosamine <=> UDP-2-acetamido-2,6-dideoxy-beta-L-arabino-hexos-4-ulose + H2O (R09697, EC 4.2.1.115). Catalysed by UDP-N-acetylglucosamine 4,6-dehydratase: pseB (DV702_01090).
- UDP-N-acetyl-alpha-D-glucosamine => UDP-N-acetyl-3-(1-carboxyvinyl)-D-glucosamine. Phosphoenolpyruvate + UDP-N-acetyl-alpha-D-glucosamine <=> UDP-N-acetyl-3-(1-carboxyvinyl)-D-glucosamine + Orthophosphate (R00660, EC 2.5.1.7). Catalysed by UDP-N-acetylglucosamine 1-carboxyvinyltransferase: murA (DV702_16310).
- D-Mannose 1-phosphate => GDP-mannose. GTP + D-Mannose 1-phosphate <=> Diphosphate + GDP-mannose (R00885, EC 2.7.7.13). Catalysed by mannose-1-phosphate guanylyltransferase: DV702_01210.
- GDP-mannose => GDP-4-dehydro-6-deoxy-D-mannose. GDP-mannose <=> GDP-4-dehydro-6-deoxy-D-mannose + H2O (R00888, EC 4.2.1.47). Catalysed by GDPmannose 4,6-dehydratase: gmd (DV702_01165).
- N,N'-Diacetyllegionaminate => CMP-N,N'-diacetyllegionaminate. CTP + N,N'-Diacetyllegionaminate <=> CMP-N,N'-diacetyllegionaminate + Diphosphate (R10182, EC 2.7.7.82). Catalysed by CMP-N,N'-diacetyllegionaminic acid synthase: DV702_01120.
- UDP-N-acetyl-alpha-D-glucosamine <=> UDP-N-acetyl-D-mannosamine (R00420, EC 5.1.3.14). Catalysed by UDP-N-acetylglucosamine 2-epimerase (non-hydrolysing): DV702_16255.
- UDP-glucose <=> UDP-alpha-D-galactose (R00291, EC 5.1.3.2). Catalysed by UDP-glucose 4-epimerase: galE (DV702_01095).
- alpha-D-Glucose 6-phosphate <=> D-Fructose 6-phosphate (R13199, EC 5.3.1.9). Catalysed by glucose-6-phosphate isomerase: DV702_01295.

The pathway described above: Biosynthesis of nucleotide sugars - Sporosarcina sp. PTS2304
KEGG pathway spos01250
Class: Pathway map

[Modules complete in this genome]
- UDP-ManNAcA biosynthesis, UDP-GlcNAc => UDP-ManNAcA (M01014)
